A KEGG organism pathway
Organism: Bacillus subtilis XF-1 (Prokaryotes > Bacteria > Bacilli > Bacillus)
The steps and any description are KEGG's general ones. This genome's genes are matched to them by orthology.

Genes
- secDF (C663_2605): bifunctional preprotein translocase subunit SecD/SecF [K12257]
- secE (C663_0101): preprotein translocase subunit SecE [K03073]
- secG (C663_3234): preprotein translocase subunit [K03075]
- secY (C663_0135): Preprotein translocase subunit secY [K03076]
- yrbF (C663_2610): UPF0092 membrane protein [K03210]
- spoIIIJ (C663_4033): OxaA-like protein precursor [K03217]
- yqjG (C663_2270): OxaA-like protein precursor [K03217]
- C663_3415: hypothetical protein [K03070; EC 7.4.2.8]
- ftsY (C663_1639): signal recognition particle (docking protein) [K03110]
- ffh (C663_1642): signal recognition particle-like (SRP) GTPase [K03106; EC 3.6.5.4]
- tatAc (C663_1825): component of the twin-arginine pre-protein translocation pathway [K03116]
- tatAy (C663_0581): component of the twin-arginine pre-protein translocation pathway [K03116]
- tatAd (C663_0254): component of the twin-arginine pre-protein translocation pathway [K03116]
- tatCy (C663_0582): component of the twin-arginine pre-protein translocation pathway [K03118]
- tatCd (C663_0255): component of the twin-arginine pre-protein translocation pathway [K03118]

Name of this pathway: Bacterial secretion system - Bacillus subtilis XF-1
KEGG pathway bsx03070
Class: Environmental Information Processing > Membrane transport
